Path2Models BMID000000142474: genome-scale metabolic model of Helicobacter pylori (strain Sat464)
Generated automatically from KEGG and MetaCyc with the SuBliMinaL Toolbox for the Path2Models project (PMID 24180668). The file also holds 697 placeholder transport steps without genes, one for each metabolite, which are not listed.

The model has 601 reactions, 1336 metabolites and 331 genes. Metabolites by compartment: intracellular 652, extracellular 651, biomass 33.
The model assigns no subsystems; reactions are grouped by the KEGG pathway of their KEGG reaction, so a group may be only a fragment of its pathway. Arrows are two-way because the pipeline did not curate directions.

Subsystems (reactions, genes):
- Purine metabolism: 58, 36
- Fatty acid biosynthesis: 42, 10
- Pyrimidine metabolism: 38, 34
- Arginine and proline metabolism: 29, 15
- Glycolysis / Gluconeogenesis: 27, 21
- Phenylalanine, tyrosine and tryptophan biosynthesis: 27, 17
- Amino sugar and nucleotide sugar metabolism: 26, 21
- Aminoacyl-tRNA biosynthesis: 23, 26
- Alanine, aspartate and glutamate metabolism: 22, 13
- Cysteine and methionine metabolism: 21, 17
- Lipopolysaccharide biosynthesis: 20, 17
- Glycerophospholipid metabolism: 19, 12
- Folate biosynthesis: 19, 13
- Pentose phosphate pathway: 18, 14
- Citrate cycle (TCA cycle): 18, 15
- Methane metabolism: 17, 16
- Pyruvate metabolism: 17, 22
- Terpenoid backbone biosynthesis: 16, 11
- Pantothenate and CoA biosynthesis: 16, 10
- Biotin metabolism: 16, 10
- Glycine, serine and threonine metabolism: 15, 13
- Carbon fixation pathways in prokaryotes: 15, 24
- Glyoxylate and dicarboxylate metabolism: 15, 12
- Carbon fixation in photosynthetic organisms: 13, 11
- Lysine biosynthesis: 13, 11
- Peptidoglycan biosynthesis: 13, 9
- Reactions with no subsystem: 12, 21
- Nicotinate and nicotinamide metabolism: 12, 7
- Porphyrin and chlorophyll metabolism: 12, 13
- Valine, leucine and isoleucine biosynthesis: 11, 2
- Fructose and mannose metabolism: 10, 7
- Glutathione metabolism: 10, 5
- Nitrogen metabolism: 10, 8
- Thiamine metabolism: 10, 7
- Valine, leucine and isoleucine degradation: 9, 12
- Ubiquinone and other terpenoid-quinone biosynthesis: 9, 5
- One carbon pool by folate: 9, 5
- Riboflavin metabolism: 9, 6
- Propanoate metabolism: 6, 12
- Cyanoamino acid metabolism: 6, 4
- D-Glutamine and D-glutamate metabolism: 6, 6
- Phenylalanine metabolism: 6, 3
- Starch and sucrose metabolism: 5, 4
- Galactose metabolism: 5, 4
- Butanoate metabolism: 5, 10
- Biosynthesis of unsaturated fatty acids: 5, 4
- Taurine and hypotaurine metabolism: 5, 6
- Selenocompound metabolism: 5, 5
- Glycerolipid metabolism: 4, 4
- Ether lipid metabolism: 4, 1
- Tryptophan metabolism: 3, 4
- Glucosinolate biosynthesis: 3, 1
- beta-Alanine metabolism: 3, 3
- Tyrosine metabolism: 3, 1
- Vitamin B6 metabolism: 3, 3
- Pentose and glucuronate interconversions: 2, 2
- Fatty acid degradation: 2, 1
- Synthesis and degradation of ketone bodies: 2, 3
- Benzoate degradation: 2, 2
- Sulfur metabolism: 2, 2
- Tropane, piperidine and pyridine alkaloid biosynthesis: 2, 1
- Styrene degradation: 2, 1
- Novobiocin biosynthesis: 2, 2
- Isoquinoline alkaloid biosynthesis: 2, 1
- D-Alanine metabolism: 2, 2
- Streptomycin biosynthesis: 2, 2
- Arachidonic acid metabolism: 2, 2
- alpha-Linolenic acid metabolism: 2, 1
- Inositol phosphate metabolism: 1, 1
- Fatty acid elongation: 1, 1
- Lysine degradation: 1, 1
- Atrazine degradation: 1, 2
- Dioxin degradation: 1, 1
- Benzoxazinoid biosynthesis: 1, 1
- Butirosin and neomycin biosynthesis: 1, 1
- Tetracycline biosynthesis: 1, 4
- Aflatoxin biosynthesis: 1, 4
- Linoleic acid metabolism: 1, 1
- Zeatin biosynthesis: 1, 1
- Xylene degradation: 1, 1
- Biosynthesis of ansamycins: 1, 1
- Phosphonate and phosphinate metabolism: 1, 1
- Aminobenzoate degradation: 1, 1
- Nitrotoluene degradation: 1, 4

Biomass reaction BIOMASS_REACTION: glycine + L-tyrosine zwitterion + L-aspartate(1-) + L-lysinium(1+) + L-threonine zwitterion + L-isoleucine zwitterion + L-leucine zwitterion + L-valine zwitterion + L-argininium(1+) + L-asparagine zwitterion + glutamate(1-) + L-glutamine zwitterion + L-proline + L-histidine zwitterion + L-alanine zwitterion + L-serine + L-cysteine zwitterion + L-methionine zwitterion + L-phenylalanine + L-tryptophan zwitterion + AMP + GMP(3-) + CMP + UMP(2-) + dAMP + dGMP(2-) + dCMP(2-) + dTMP + glycogen + ATP => ADP + phosphate + biomass